Pathway: Base excision repair - Maribacter sp. 1_2014MBL_MicDiv
KEGG pathway marm03410
Organism: Maribacter sp. 1_2014MBL_MicDiv (Prokaryotes > Bacteria > Bacteroidota > Maribacter)
Genes are placed on KEGG's reference pathway by orthology. The organism may not use every step.
Class: Genetic Information Processing > Replication and repair

Base excision repair (BER) is the predominant DNA damage repair pathway for the processing of small base lesions, derived from oxidation and alkylation damages. BER is normally defined as DNA repair initiated by lesion-specific DNA glycosylases and completed by either of the two sub-pathways: short-patch BER where only one nucleotide is replaced and long-patch BER where 2-13 nucleotides are replaced. Each sub-pathway of BER relies on the formation of protein complexes that assemble at the site of the DNA lesion and facilitate repair in a coordinated fashion. This process of complex formation appears to provide an increase in specificity and efficiency to the BER pathway, thereby facilitating the maintenance of genome integrity by preventing the accumulation of highly toxic repair intermediates.

## Genes
YQ22_15425: endonuclease III [K10773; EC 3.2.2.-, 4.2.99.18]
YQ22_18260: uracil-DNA glycosylase [K03648; EC 3.2.2.27]
YQ22_06610: adenine glycosylase [K03575; EC 3.2.2.31]
YQ22_06410: DNA-3-methyladenine glycosylase [K01246; EC 3.2.2.20]
YQ22_06775: exodeoxyribonuclease III [K01142; EC 3.1.11.2]
YQ22_08775: exodeoxyribonuclease III [K01142; EC 3.1.11.2]
YQ22_10980: DNA polymerase I [K02335; EC 2.7.7.7]
YQ22_07470: recombinase RecJ [K07462; EC 3.1.-.-]
YQ22_18725: DNA ligase [K01972; EC 6.5.1.2]
